beta-Alanine metabolism - Yersinia pestis Harbin 35 (biovar Medievalis)
KEGG pathway yph00410
Organism: Yersinia pestis Harbin 35 (biovar Medievalis) (Prokaryotes > Bacteria > Enterobacteria > Yersinia)
Projected from a reference pathway through KEGG orthologs, so not all of it need apply to this organism.
Class: Metabolism > Metabolism of other amino acids

[Reactions]
- Propenoyl-CoA <=> 3-Hydroxypropionyl-CoA. 3-Hydroxypropionyl-CoA <=> Propenoyl-CoA + H2O (R03045, EC 4.2.1.17). Catalysed by 3-hydroxyacyl-CoA dehydrogenase / enoyl-CoA hydratase / 3-hydroxybutyryl-CoA epimerase: YPC_1498; 3-hydroxyacyl-CoA dehydrogenase / enoyl-CoA hydratase / 3-hydroxybutyryl-CoA epimerase / enoyl-CoA isomerase: fadB (YPC_0474).
- 3-Oxopropanoate => Acetyl-CoA. 3-Oxopropanoate + CoA + NAD+ <=> Acetyl-CoA + CO2 + NADH + H+ (R00705, EC 1.2.1.18, 1.2.1.27). Catalysed by malonate-semialdehyde dehydrogenase (acetylating) / methylmalonate-semialdehyde dehydrogenase: YPC_3300.
- 3-Oxopropanoate => Acetyl-CoA. 3-Oxopropanoate + CoA + NADP+ <=> Acetyl-CoA + CO2 + NADPH + H+ (R00706, EC 1.2.1.18). Catalysed by malonate-semialdehyde dehydrogenase (acetylating) / methylmalonate-semialdehyde dehydrogenase: YPC_3300.
- beta-Alanine <=> 3-Oxopropanoate. beta-Alanine + 2-Oxoglutarate <=> 3-Oxopropanoate + L-Glutamate (R00908, EC 2.6.1.19). Catalysed by 4-aminobutyrate aminotransferase: goaG (YPC_1277).
- beta-Alanine => Pantothenate. ATP + (R)-Pantoate + beta-Alanine <=> AMP + Diphosphate + Pantothenate (R02473, EC 6.3.2.1). Catalysed by pantoate--beta-alanine ligase: panC (YPC_3731).
- L-Aspartate => beta-Alanine. L-Aspartate <=> beta-Alanine + CO2 (R00489, EC 4.1.1.11). Catalysed by aspartate 1-decarboxylase: panD (YPC_3732).
